One subsystem of SRR9206107.asm1 (Gibbons-Lab/2021_microbiome_course_data), a genome-scale metabolic model of an organism or community that the file does not name: 7 reactions and 5 genes.
The model file names no subsystems; reactions are grouped by the subsystem or pathway that their identifiers have in BiGG, VMH, KEGG or MetaCyc, so a group may be only a fragment of its pathway.

- Adenosyl-cobyric acid + 1-Aminopropan-2-ol + ATP -> Adenosyl cobinamide + ADP + H+ + Phosphate in the cytosol. Adenosylcobinamide-phosphate synthase (EC 6.3.1.10), encoded by k141_60_35.
- Adenosyl-cobyric acid + D-1-Aminopropan-2-ol O-phosphate + ATP -> Adenosyl cobinamide phosphate + ADP + H+ + Phosphate in the cytosol. Adenosylcobinamide-phosphate synthase (EC 6.3.1.10), encoded by k141_60_35 or k141_60_39.
- 4-Amino-5-hydroxymethyl-2-methylpyrimidine + CTP -> 4-Amino-2-methyl-5-phosphomethylpyrimidine + CDP + H+ in the cytosol. Hydroxymethylpyrimidine kinase (CTP), encoded by k141_31_77.
- 4-Amino-5-hydroxymethyl-2-methylpyrimidine + UTP -> 4-Amino-2-methyl-5-phosphomethylpyrimidine + H+ + UDP in the cytosol. Hydroxymethylpyrimidine kinase (UTP), encoded by k141_31_77.
- 4-Amino-5-hydroxymethyl-2-methylpyrimidine + GTP -> 4-Amino-2-methyl-5-phosphomethylpyrimidine + GDP + H+ in the cytosol. Hydroxymethylpyrimidine kinase (GTP), encoded by k141_31_77.
- FADH2 + H+ + 5,10-Methylenetetrahydrofolate -> 5-Methyltetrahydrofolate + FAD in the cytosol. 5,10-methylenetetrahydrofolate reductase (FADH2) (EC 1.7.99.5), encoded by k141_90_141.
- D-4'-Phosphopantothenate + CTP + L-Cysteine -> N-((R)-4-Phosphopantothenoyl)-L-cysteine + CDP + H+ + Phosphate in the cytosol. Phosphopantothenate-cysteine ligase (EC 6.3.2.5), encoded by k141_23_127.

Subsystem: Vitamins and Cofactor Biosynthesis